# Nitrogen cycle - Campylobacter ureolyticus
KEGG pathway cure01310
Organism: Campylobacter ureolyticus (Prokaryotes > Bacteria > Campylobacterota > Campylobacter)
Genes are placed on KEGG's reference pathway by orthology. The organism may not use every step.
Class: Pathway map

[Dissimilatory nitrate reduction, nitrate => ammonia (module M00530, complete in this genome)]
1) Nitrate => Nitrite. Nitrite + Acceptor + H2O <=> Nitrate + Reduced acceptor (R00798, EC 1.7.99.-). Catalysed by nitrate reductase (cytochrome): napA (CUREO_0747); nitrate reductase (cytochrome), electron transfer subunit: napB (CUREO_0744). Alternatively: 2 Ferrocytochrome + Nitrate <=> 2 Ferricytochrome + Nitrite + H2O (R03071, EC 1.9.6.1). Catalysed by nitrate reductase (cytochrome): napA.
2) Nitrite => Ammonia. Ammonia + 2 H2O + 6 Ferricytochrome c <=> Nitrite + 6 Ferrocytochrome c + 6 H+ (R05712, EC 1.7.2.2). Catalysed by nitrite reductase (cytochrome c-552): nrfA (CUREO_0279); cytochrome c nitrite reductase small subunit: nrfH (CUREO_0278).

[Modules complete in this genome]
* Dissimilatory nitrate reduction, nitrate => ammonia (M00530)
